Pathway: Peptidoglycan biosynthesis - Campylobacter fetus subsp. venerealis 97/608
KEGG pathway cfx00550
Organism: Campylobacter fetus subsp. venerealis 97/608 (Prokaryotes > Bacteria > Campylobacterota > Campylobacter)
The steps and any description are KEGG's general ones. This genome's genes are matched to them by orthology.
Class: Metabolism > Glycan biosynthesis and metabolism

Peptidoglycan is a macromolecule made of long aminosugar strands cross-linked by short peptides. It forms the cell wall in bacteria surrounding the cytoplasmic membrane. The glycan strands are typically comprised of repeating N-acetylglucosamine (GlcNAc) and N-acetylmuramic acid (MurNAc) disaccharides. Each MurNAc is linked to a peptide of three to five amino acid residues. Disaccharide subunits are first assembled on the cytoplasmic side of the bacterial membrane on a polyisoprenoid anchor (lipid I and II). Polymerization of disaccharide subunits by transglycosylases and cross-linking of glycan strands by transpeptidases occur on the other side of the membrane. Bacterial cell wall biosynthesis inhibitors form a major class of antibiotics.

## Reactions
- UDP-N-acetyl-alpha-D-glucosamine => UDP-N-acetyl-3-(1-carboxyvinyl)-D-glucosamine. Phosphoenolpyruvate + UDP-N-acetyl-alpha-D-glucosamine <=> UDP-N-acetyl-3-(1-carboxyvinyl)-D-glucosamine + Orthophosphate (R00660, EC 2.5.1.7). Catalysed by UDP-N-acetylglucosamine 1-carboxyvinyltransferase: murA (CFV97608_0951).
- UDP-N-acetyl-3-(1-carboxyvinyl)-D-glucosamine => UDP-N-acetylmuramate. UDP-N-acetylmuramate + NAD+ <=> UDP-N-acetyl-3-(1-carboxyvinyl)-D-glucosamine + NADH + H+ (R03191, EC 1.3.1.98). Catalysed by UDP-N-acetylmuramate dehydrogenase: murB (CFV97608_0207).
- UDP-N-acetylmuramate => UDP-N-acetylmuramoyl-L-alanine. ATP + UDP-N-acetylmuramate + L-Alanine <=> ADP + Orthophosphate + UDP-N-acetylmuramoyl-L-alanine (R03193, EC 6.3.2.8). Catalysed by UDP-N-acetylmuramate--alanine ligase: murC (CFV97608_0662).
- UDP-N-acetylmuramoyl-L-alanine => UDP-N-acetylmuramoyl-L-alanyl-D-glutamate. ATP + UDP-N-acetylmuramoyl-L-alanine + D-Glutamate <=> ADP + Orthophosphate + UDP-N-acetylmuramoyl-L-alanyl-D-glutamate (R02783, EC 6.3.2.9). Catalysed by UDP-N-acetylmuramoylalanine--D-glutamate ligase: murD (CFV97608_1497).
- UDP-N-acetylmuramoyl-L-alanyl-gamma-D-glutamyl-L-lysine + D-Alanyl-D-alanine => UDPMurNAc(oyl-L-Ala-D-gamma-Glu-L-Lys-D-Ala-D-Ala). ATP + UDP-N-acetylmuramoyl-L-alanyl-gamma-D-glutamyl-L-lysine + D-Alanyl-D-alanine <=> ADP + Orthophosphate + UDPMurNAc(oyl-L-Ala-D-gamma-Glu-L-Lys-D-Ala-D-Ala) (R04573, EC 6.3.2.10). Catalysed by UDP-N-acetylmuramoyl-tripeptide--D-alanyl-D-alanine ligase: murF (CFV97608_0876).
- UDPMurNAc(oyl-L-Ala-D-gamma-Glu-L-Lys-D-Ala-D-Ala) + di-trans,poly-cis-Undecaprenyl phosphate => MurAc(oyl-L-Ala-D-gamma-Glu-L-Lys-D-Ala-D-Ala)-diphospho-undecaprenol. UDPMurNAc(oyl-L-Ala-D-gamma-Glu-L-Lys-D-Ala-D-Ala) + di-trans,poly-cis-Undecaprenyl phosphate <=> UMP + MurAc(oyl-L-Ala-D-gamma-Glu-L-Lys-D-Ala-D-Ala)-diphospho-undecaprenol (R05629, EC 2.7.8.13). Catalysed by phospho-N-acetylmuramoyl-pentapeptide-transferase: mraY (CFV97608_1498).
- MurAc(oyl-L-Ala-D-gamma-Glu-L-Lys-D-Ala-D-Ala)-diphospho-undecaprenol => Undecaprenyl-diphospho-N-acetylmuramoyl-(N-acetylglucosamine)-L-alanyl-gamma-D-glutamyl-L-lysyl-D-alanyl-D-alanine. MurAc(oyl-L-Ala-D-gamma-Glu-L-Lys-D-Ala-D-Ala)-diphospho-undecaprenol + UDP-N-acetyl-alpha-D-glucosamine <=> Undecaprenyl-diphospho-N-acetylmuramoyl-(N-acetylglucosamine)-L-alanyl-gamma-D-glutamyl-L-lysyl-D-alanyl-D-alanine + UDP (R05662, EC 2.4.1.227). Catalysed by UDP-N-acetylglucosamine--N-acetylmuramyl-(pentapeptide) pyrophosphoryl-undecaprenol N-acetylglucosamine transferase: murG (CFV97608_0910).
- UDP-N-acetylmuramoyl-L-alanyl-D-glutamate => UDP-N-acetylmuramoyl-L-alanyl-gamma-D-glutamyl-meso-2,6-diaminopimelate. ATP + UDP-N-acetylmuramoyl-L-alanyl-D-glutamate + meso-2,6-Diaminoheptanedioate <=> ADP + Orthophosphate + UDP-N-acetylmuramoyl-L-alanyl-gamma-D-glutamyl-meso-2,6-diaminopimelate (R02788, EC 6.3.2.13). Catalysed by UDP-N-acetylmuramoyl-L-alanyl-D-glutamate--2,6-diaminopimelate ligase: murE (CFV97608_0063).
- UDP-N-acetylmuramoyl-L-alanyl-gamma-D-glutamyl-meso-2,6-diaminopimelate + D-Alanyl-D-alanine => UDP-N-acetylmuramoyl-L-alanyl-D-glutamyl-6-carboxy-L-lysyl-D-alanyl-D-alanine. ATP + UDP-N-acetylmuramoyl-L-alanyl-gamma-D-glutamyl-meso-2,6-diaminopimelate + D-Alanyl-D-alanine <=> ADP + Orthophosphate + UDP-N-acetylmuramoyl-L-alanyl-D-glutamyl-6-carboxy-L-lysyl-D-alanyl-D-alanine (R04617, EC 6.3.2.10). Catalysed by UDP-N-acetylmuramoyl-tripeptide--D-alanyl-D-alanine ligase: murF.
- UDP-N-acetylmuramoyl-L-alanyl-D-glutamyl-6-carboxy-L-lysyl-D-alanyl-D-alanine + di-trans,poly-cis-Undecaprenyl phosphate => Undecaprenyl-diphospho-N-acetylmuramoyl-L-alanyl-D-glutamyl-meso-2,6-diaminopimeloyl-D-alanyl-D-alanine. UDP-N-acetylmuramoyl-L-alanyl-D-glutamyl-6-carboxy-L-lysyl-D-alanyl-D-alanine + di-trans,poly-cis-Undecaprenyl phosphate <=> UMP + Undecaprenyl-diphospho-N-acetylmuramoyl-L-alanyl-D-glutamyl-meso-2,6-diaminopimeloyl-D-alanyl-D-alanine (R05630, EC 2.7.8.13). Catalysed by phospho-N-acetylmuramoyl-pentapeptide-transferase: mraY.
- Undecaprenyl-diphospho-N-acetylmuramoyl-L-alanyl-D-glutamyl-meso-2,6-diaminopimeloyl-D-alanyl-D-alanine => Undecaprenyl-diphospho-N-acetylmuramoyl-(N-acetylglucosamine)-L-alanyl-D-glutamyl-meso-2,6-diaminopimeloyl-D-alanyl-D-alanine. Undecaprenyl-diphospho-N-acetylmuramoyl-L-alanyl-D-glutamyl-meso-2,6-diaminopimeloyl-D-alanyl-D-alanine + UDP-N-acetyl-alpha-D-glucosamine <=> Undecaprenyl-diphospho-N-acetylmuramoyl-(N-acetylglucosamine)-L-alanyl-D-glutamyl-meso-2,6-diaminopimeloyl-D-alanyl-D-alanine + UDP (R05032, EC 2.4.1.227). Catalysed by UDP-N-acetylglucosamine--N-acetylmuramyl-(pentapeptide) pyrophosphoryl-undecaprenol N-acetylglucosamine transferase: murG.
- UDP-N-acetyl-3-(1-carboxyvinyl)-D-glucosamine => UDP-N-acetylmuramate. UDP-N-acetylmuramate + NADP+ <=> UDP-N-acetyl-3-(1-carboxyvinyl)-D-glucosamine + NADPH + H+ (R03192, EC 1.3.1.98). Catalysed by UDP-N-acetylmuramate dehydrogenase: murB.
- D-Alanine <=> D-Alanyl-D-alanine. ATP + 2 D-Alanine <=> ADP + Orthophosphate + D-Alanyl-D-alanine (R01150, EC 6.3.2.4). Catalysed by D-alanine-D-alanine ligase: ddlA (CFV97608_0873).
- trans,trans-Farnesyl diphosphate => di-trans,poly-cis-Undecaprenyl diphosphate. trans,trans-Farnesyl diphosphate + 8 Isopentenyl diphosphate <=> di-trans,poly-cis-Undecaprenyl diphosphate + 8 Diphosphate (R06447, EC 2.5.1.31). Catalysed by undecaprenyl diphosphate synthase: uppS (CFV97608_0814).
- di-trans,poly-cis-Undecaprenyl diphosphate => di-trans,poly-cis-Undecaprenyl phosphate. di-trans,poly-cis-Undecaprenyl diphosphate + H2O <=> di-trans,poly-cis-Undecaprenyl phosphate + Orthophosphate (R05627, EC 3.6.1.27). Catalysed by undecaprenyl-diphosphatase: uppP (CFV97608_1387).

## Other genes on the map
- pbpA (CFV97608_1088): penicillin-binding protein 1A [K05366; EC 2.4.99.28, 3.4.16.4]
- pbpC (CFV97608_1234): penicillin-binding protein 2 [K05515; EC 3.4.16.4]
- ftsI (CFV97608_0768): cell division protein FtsI / penicillin-binding protein [K03587; EC 3.4.16.4]
- CFV97608_0215: putative D-alanyl-D-alanine carboxypeptidase VanY [K07260; EC 3.4.17.14]
